One subsystem of output_orthofinder_from_ec042 (PaulineGHG/aucomana), a genome-scale metabolic model of an organism or community that the file does not name: 8 reactions and 3 genes.

1. enterobactin synthetase
   ATP + 2,3-dihydroxybenzoate + H+ → (2,3-dihydroxybenzoyl)adenylate + diphosphate  (cytosol)
   Genes: (EcHS_A0645) or (EcHS_A0636)

2. enterobactin synthetase
   (2,3-dihydroxybenzoyl)adenylate + a holo-[EntB aryl-carrier protein] → a 2,3-dihydroxybenzoyl-[EntB aryl-carrier protein] + AMP + H+  (cytosol)
   Genes: (EcHS_A0645) or (EcHS_A0636)

3. enterobactin synthetase component F
   a 2,3-dihydroxybenzoyl-[EntB aryl-carrier protein] + a seryl-[EntF L-seryl-carrier protein] → a holo-[EntB aryl-carrier protein] + an N-(2,3-dihydroxybenzoyl)-seryl-[EntF L-seryl-carrier protein] + H+  (cytosol)
   Genes: EcHS_A0636

4. enterobactin synthetase component F
   3 an N-(2,3-dihydroxybenzoyl)-seryl-[EntF L-seryl-carrier protein] → enterobactin + 3 a holo-[EntF L-seryl-carrier protein]  (cytosol)
   Genes: EcHS_A0636

5. enterobactin synthetase component F
   a holo-[EntF L-seryl-carrier protein] + (L-seryl)adenylate → a seryl-[EntF L-seryl-carrier protein] + AMP + H+  (cytosol)
   Genes: EcHS_A0636

6. holo-[acyl-carrier-protein] synthase
   an apo-[EntB aryl-carrier protein] + CoA → a holo-[EntB aryl-carrier protein] + adenosine 3',5'-bisphosphate + H+  (cytosol)
   Genes: EcHS_A2718

7. enterobactin synthetase component F
   L-serine + ATP + H+ → (L-seryl)adenylate + diphosphate  (cytosol)
   Genes: EcHS_A0636

8. holo-[acyl-carrier-protein] synthase
   an apo-[EntF L-seryl-carrier protein] + CoA → a holo-[EntF L-seryl-carrier protein] + adenosine 3',5'-bisphosphate + H+  (cytosol)
   Genes: EcHS_A2718

Subsystem: enterobactin biosynthesis